Nucleotide metabolism in Homo sapiens
Subsystem of blankName (saracardoso/Metabolic_Models), a genome-scale metabolic model of Homo sapiens. It holds 118 reactions and 159 genes.

reaction | equation | compartment | EC | gene rule | PMID
MAR03965 | dUDP + H2O -> dUMP + H+ + Pi | cytosol | 3.6.1.23 | DUT | -
MAR03968 | ADP + dUDP <-> ATP + dUMP | cytosol | 2.7.4.9 | DTYMK | -
MAR03966 | ATP + H2O -> AMP + H+ + PPi | mitochondria | 3.6.1.19 | ITPA | -
MAR03967 | CDP + GDP <-> CMP + GTP | cytosol | 2.7.4.14 | CMPK1 | -
MAR03999 | ADP + H2O -> AMP + H+ + Pi | extracellular | 3.6.1.5 | ENTPD1 or ENTPD3 or ENTPD8 | 11278936 Closed in the default model.
MAR04024 | ADP + CDP <-> ATP + CMP | cytosol | 2.7.4.14, 2.7.4.25 | CMPK1 | 10462544, 11912132, 132087, 7581800, 8867780
MAR04026 | ADP + CDP <-> ATP + CMP | mitochondria | 2.7.4.14 | CMPK2 | 10462544, 11912132, 132087, 7581800, 8867780
MAR04054 | ATP + thymidine -> ADP + dTMP + H+ | cytosol | 2.7.1.21 | TK1 | 1063125, 14519855, 3457791
MAR04061 | H2O + UTP -> H+ + Pi + UDP | extracellular | 3.6.1.39, 3.6.1.5 | ENTPD1 or ENTPD3 or ENTPD8 | 15652174, 16752921, 17095758
MAR04083 | adenosine + ATP -> ADP + AMP + H+ | mitochondria | - | ADK or DCK | -
MAR04136 | GTP + H2O -> GDP + H+ + Pi | extracellular | 3.6.5.1, 3.6.5.2, 3.6.5.3, 3.6.5.4, 3.6.5.5, 3.6.5.6 | ENTPD2 or DNM2 or DNM1L or EEF1A2 or DNM1 or ENTPD1 or EFL1 or EEF1A1 or GFM2 or EEF2 or ENTPD3 or GFM1 or CANT1 or TUFM or ENTPD5 or ENTPD8 or ENTPD4 or ENTPD6 or DNM3 | 15652174, 16752921, 17095758
MAR04180 | ATP + cytidine -> ADP + CMP + H+ | cytosol | 2.7.1.48 | UCK1 or UCK2 or UCKL1 | 132087, 64250 Closed in the default model.
MAR04185 | ATP + H+ + sulfate -> adenylyl sulfate + PPi | cytosol | 2.7.7.4 | PAPSS1 or PAPSS2 | 10679223 Closed in the default model.
MAR04186 | adenylyl sulfate + ATP -> ADP + H+ + PAPS | cytosol | 2.7.1.25 | PAPSS1 or PAPSS2 | 10679223, 11931637 Closed in the default model.
MAR04342 | H2O + IDP -> H+ + IMP + Pi | extracellular | 3.6.1.5, 3.6.1.6 | ENTPD2 or ENTPD1 or ENTPD3 or CANT1 or ENTPD5 or ENTPD8 or ENTPD4 or ENTPD6 | 15652174, 16752921, 17095758 Closed in the default model.
MAR04344 | 5,6-Dihydrouracil + NAD+ <-> H+ + NADH + uracil | cytosol | 1.3.1.1 | - | 1260500
MAR04680 | 2-deoxy-D-ribose-1-phosphate + uracil <-> deoxyuridine + Pi | cytosol | 2.4.2.3 | UPP2 or UPP1 | 14038100, 14156740, 6198074, 7838140
MAR04641 | ATP + deoxyuridine -> ADP + dUMP + H+ | cytosol | 2.7.1.21 | TK1 | 1063125, 16630572, 3457791 Closed in the default model.
MAR04483 | ATP + thymidine -> ADP + dTMP + H+ | mitochondria | 2.7.1.21 | TK2 | 1063125, 14519855, 3457791 Closed in the default model.
MAR04516 | dCDP + H2O -> dCMP + H+ + Pi | cytosol | 3.6.1.12 | DCTPP1 | 6121703 Closed in the default model.
MAR04507 | dCMP + H2O -> dUMP + NH3 | cytosol | 3.5.4.12 | DCTD | 8448179 Closed in the default model.
MAR08450 | dCDP + dGDP <-> dCMP + dGTP | cytosol | 2.7.4.14 | CMPK1 | -
MAR08452 | 2 dCDP <-> dCMP + dCTP | cytosol | 2.7.4.14 | CMPK1 | -
MAR08454 | dADP + dCDP <-> dATP + dCMP | cytosol | 2.7.4.14 | CMPK1 | -
MAR07160 | 0.3 dATP + 0.2 dCTP + 0.2 dGTP + 0.3 dTTP -> DNA + PPi | cytosol | 2.7.7.7 | (POLE4 and POLE3) or (POLD1 and POLD3 and POLD2 and POLD4) or (POLA2 and POLA1) or (POLA2 and POLD1 and POLD3 and POLE2 and POLA1 and POLD2 and POLE4 and POLE3 and POLD4 and POLE) or REV3L or POLQ or POLB or POLI or RFC5 or TENT4A or POLK or POLM or POLN or MYBBP1A or POLG or POLL or POLH or POLG2 | -
MAR07163 | DNA + H2O -> 0.3 dAMP + 0.2 dCMP + 0.2 dGMP + 0.3 dTMP + H+ | cytosol | 3.1.11.2 | (RAD1 and RAD9A) or ATRIP or TREX2 or TREX1 | - Closed in the default model.
MAR07802 | 2 dADP <-> dAMP + dATP | cytosol | 2.7.4.3 | AK5 | -
MAR07869 | dADP + UDP <-> dATP + UMP | cytosol | 2.7.4.14 | CMPK1 | -
MAR08469 | CDP + dADP <-> CMP + dATP | cytosol | 2.7.4.14 | CMPK1 | -
MAR07863 | CDP + UDP <-> CTP + UMP | cytosol | 2.7.4.14 | CMPK1 | -
MAR07161 | 0.18 ATP + 0.3 CTP + 0.34 GTP + 0.18 UTP -> PPi + RNA | cytosol | 2.7.7.6, 2.7.7.19, 2.7.7.52 | (POLR3G or POLR3GL) and (PAPOLA or PAPOLG or TENT2 or PAPOLB) and (TUT7 or TUT4 or TUT1) and POLR2J and POLR3B and POLR2B and POLR3E and POLR1H and POLR1A and POLR2E and POLRMT and POLR2F and POLR3H and POLR2C and POLR2I and MTPAP and POLR1B and POLR3F and POLR1E and POLR2D and POLR2K and POLR3A and POLR3K and POLR2H and POLR2G and POLR3D and POLR1C and POLR2L and POLR2A and POLR3C and POLR1D | - Closed in the default model.
MAR07164 | H2O + RNA -> 0.18 AMP + 0.3 CMP + 0.34 GMP + H+ + 0.18 UMP | cytosol | 3.1.11.2 | (RAD1 and RAD9A) or ATRIP or TREX2 or TREX1 | - Closed in the default model.
MAR07865 | 2 UDP <-> UMP + UTP | cytosol | 2.7.4.14 | CMPK1 | -
MAR07867 | GDP + UDP <-> GTP + UMP | cytosol | 2.7.4.14 | CMPK1 | -
MAR07871 | dCDP + UDP <-> dCTP + UMP | cytosol | 2.7.4.14 | CMPK1 | -
MAR08471 | CDP + dCDP <-> CMP + dCTP | cytosol | 2.7.4.14 | CMPK1 | -
MAR07873 | dGDP + UDP <-> dGTP + UMP | cytosol | 2.7.4.14 | CMPK1 | -
MAR08448 | CDP + dGDP <-> CMP + dGTP | cytosol | 2.7.4.14 | CMPK1 | -
MAR08456 | dCDP + UDP <-> dCMP + UTP | cytosol | 2.7.4.14 | CMPK1 | -
MAR08463 | CDP + dCDP <-> CTP + dCMP | cytosol | 2.7.4.14 | CMPK1 | -
MAR08465 | 2 CDP <-> CMP + CTP | cytosol | 2.7.4.14 | CMPK1 | -
MAR08467 | CDP + UDP <-> CMP + UTP | cytosol | 2.7.4.14 | CMPK1 | -
MAR04601 | ATP + deoxyguanosine -> ADP + dGMP + H+ | mitochondria | 2.7.1.113 | DGUOK | 15748706
MAR08481 | dADP + dGDP <-> dATP + dGMP | mitochondria | - | - | -
MAR04633 | ATP + deoxyadenosine -> ADP + dAMP + H+ | cytosol | 2.7.1.76 | ADA | 11812127, 202960 Closed in the default model.
MAR04806 | 10-formyl-THF + GAR -> H+ + N-formyl-GAR + THF | cytosol | 2.1.2.2 | GART | 11381136, 4084560, 9265631
MAR05394 | guanosine + H2O -> NH3 + xanthosine | cytosol | 3.5.4.15 | - | 10348987, 14725335 Closed in the default model.
MAR07162 | 0.18 ADP + 0.3 CDP + 0.34 GDP + 0.18 UDP -> Pi + RNA | cytosol | 2.7.7.8 | (POLR3G or POLR3GL) and (PAPOLA or PAPOLG or TENT2 or PAPOLB) and (TUT7 or TUT4 or TUT1) and POLR2J and POLR3B and POLR2B and POLR3E and POLR1H and POLR1A and POLR2E and POLRMT and POLR2F and POLR3H and POLR2C and POLR2I and MTPAP and POLR1B and POLR3F and POLR1E and POLR2D and POLR2K and POLR3A and POLR3K and POLR2H and POLR2G and POLR3D and POLR1C and POLR2L and POLR2A and POLR3C and POLR1D | -
MAR07713 | AMP + H2O -> adenosine + Pi | lysosome | 3.1.3.5 | NT5C2 or NT5C1A or NT5C3A or NT5C or NT5E or NT5C3B or NT5C1B or NT5M or NT5C1B-RDH14 | - Closed in the default model.
MAR07716 | H2O + UMP -> Pi + uridine | lysosome | 3.1.3.5 | NT5C2 or NT5C1A or NT5C3A or NT5C or NT5E or NT5C3B or NT5C1B or NT5M or NT5C1B-RDH14 | - Closed in the default model.
MAR07721 | CMP + H2O -> cytidine + Pi | lysosome | 3.1.3.5 | NT5C2 or NT5C1A or NT5C3A or NT5C or NT5E or NT5C3B or NT5C1B or NT5M or NT5C1B-RDH14 | - Closed in the default model.
MAR07725 | dTMP + H2O -> Pi + thymidine | lysosome | 3.1.3.- | NT5C2 or NT5C1A or NT5C3A or NT5C or NT5E or NT5C3B or NT5C1B or NT5M or NT5C1B-RDH14 | - Closed in the default model.
MAR07728 | GMP + H2O -> guanosine + Pi | lysosome | 3.1.3.5 | NT5C2 or NT5C1A or NT5C3A or NT5C or NT5E or NT5C3B or NT5C1B or NT5M or NT5C1B-RDH14 | - Closed in the default model.
MAR07800 | ADP + GDP <-> AMP + GTP | cytosol | 2.7.4.3 | AK5 | -
MAR07801 | ADP + GDP <-> AMP + GTP | mitochondria | 2.7.4.10 | AK3 | -
MAR07866 | 2 UDP <-> UMP + UTP | nucleus | 2.7.4.14 | CMPK1 | -
MAR07864 | CDP + UDP <-> CTP + UMP | nucleus | 2.7.4.14 | CMPK1 | -
MAR07885 | ADP + CTP -> ATP + CDP | nucleus | 2.7.4.6 | NME1-NME2 or NME1 or NME2 | - Closed in the default model.
MAR08449 | CDP + dGDP <-> CMP + dGTP | nucleus | 2.7.4.14 | CMPK1 | -
MAR07874 | dGDP + UDP <-> dGTP + UMP | nucleus | 2.7.4.14 | CMPK1 | -
MAR07888 | ADP + dGTP -> ATP + dGDP | nucleus | 2.7.4.6 | NME1-NME2 or NME1 or NME2 | - Closed in the default model.
MAR08451 | dCDP + dGDP <-> dCMP + dGTP | nucleus | 2.7.4.14 | CMPK1 | -
MAR08453 | 2 dCDP <-> dCMP + dCTP | nucleus | 2.7.4.14 | CMPK1 | -
MAR08455 | dADP + dCDP <-> dATP + dCMP | nucleus | 2.7.4.14 | CMPK1 | -
MAR07870 | dADP + UDP <-> dATP + UMP | nucleus | 2.7.4.14 | CMPK1 | -
MAR07892 | ADP + dATP -> ATP + dADP | nucleus | 2.7.4.6 | NME1-NME2 or NME1 or NME2 | - Closed in the default model.
MAR08470 | CDP + dADP <-> CMP + dATP | nucleus | 2.7.4.14 | CMPK1 | -
MAR07868 | GDP + UDP <-> GTP + UMP | nucleus | 2.7.4.14 | CMPK1 | -
MAR07872 | dCDP + UDP <-> dCTP + UMP | nucleus | 2.7.4.14 | CMPK1 | -
MAR07891 | ADP + dCTP -> ATP + dCDP | nucleus | 2.7.4.6 | NME1-NME2 or NME1 or NME2 | - Closed in the default model.
MAR08457 | dCDP + UDP <-> dCMP + UTP | nucleus | 2.7.4.14 | CMPK1 | -
MAR08459 | ADP + dCDP <-> ATP + dCMP | nucleus | 2.7.4.14 | CMPK1 | -
MAR08460 | CDP + dCDP <-> CTP + dCMP | nucleus | 2.7.4.14 | CMPK1 | -
MAR08466 | 2 CDP <-> CMP + CTP | nucleus | 2.7.4.14 | CMPK1 | -
MAR08462 | dCDP + GDP <-> dCMP + GTP | nucleus | 2.7.4.14 | CMPK1 | -
MAR08478 | ADP + dCMP + H+ <-> ATP + deoxycytidine | nucleus | 2.7.1.74 | DCK | -
MAR08479 | dCMP + H+ + UDP <-> deoxycytidine + UTP | nucleus | 2.7.1.74 | DCK | -
MAR08480 | deoxycytidine + H2O -> deoxyuridine + NH3 | nucleus | 3.5.4.5 | AICDA | - Closed in the default model.
MAR07884 | ADP + UTP -> ATP + UDP | nucleus | 2.7.4.6 | NME1-NME2 or NME1 or NME2 | - Closed in the default model.
MAR08468 | CDP + UDP <-> CMP + UTP | nucleus | 2.7.4.14 | CMPK1 | -
MAR08472 | CDP + dCDP <-> CMP + dCTP | nucleus | 2.7.4.14 | CMPK1 | -
MAR07876 | ADP + UDP <-> ATP + UMP | nucleus | 2.7.4.14 | CMPK1 | -
MAR08458 | ADP + CDP <-> ATP + CMP | nucleus | 2.7.4.14 | CMPK1 | -
MAR08464 | CDP + GDP <-> CMP + GTP | nucleus | 2.7.4.14 | CMPK1 | -
MAR07875 | ADP + UDP -> ATP + UMP | mitochondria | 2.7.4.14 | CMPK2 | - Closed in the default model.
MAR07717 | H2O + UMP -> Pi + uridine | mitochondria | - | NT5C2 or NT5C1A or NT5C3A or NT5C or NT5E or NT5C3B or NT5C1B or NT5M or NT5C1B-RDH14 | - Closed in the default model.
MAR07878 | ADP + dITP -> ATP + dIDP | cytosol | 2.7.4.6 | NME1-NME2 or NME3 or NME4 or NME5 or NME7 or NME6 or NME1 or NME2 | - Closed in the default model.
MAR07879 | dITP + H2O -> dIMP + H+ + PPi | cytosol | 3.6.1.19 | ITPA | -
MAR07880 | dIMP + H2O -> deoxyinosine + Pi | cytosol | 3.1.3.- | NT5C | -
MAR07881 | ADP + dITP -> ATP + dIDP | nucleus | 2.7.4.6 | NME1-NME2 or NME1 or NME2 | - Closed in the default model.
MAR07882 | ADP + GTP -> ATP + GDP | nucleus | 2.7.4.6 | NME1-NME2 or NME1 or NME2 | - Closed in the default model.
MAR07883 | ADP + UTP -> ATP + UDP | mitochondria | 2.7.4.6 | NME1-NME2 or NME3 or NME4 or NME5 or NME7 or AK9 or NME6 or NME1 or NME2 | - Closed in the default model.
MAR07886 | ADP + dTTP <-> ATP + dTDP | mitochondria | 2.7.4.6 | NME1-NME2 or NME3 or NME4 or NME5 or NME7 or AK9 or NME6 or NME1 or NME2 | -
MAR07887 | ADP + dTTP -> ATP + dTDP | nucleus | 2.7.4.6 | NME1-NME2 or NME1 or NME2 | - Closed in the default model.
MAR07889 | ADP + dUTP -> ATP + dUDP | nucleus | 2.7.4.6 | NME1-NME2 or NME1 or NME2 | - Closed in the default model.
MAR07890 | ADP + dCTP <-> ATP + dCDP | mitochondria | 2.7.4.6 | NME1-NME2 or NME3 or NME4 or NME5 or NME7 or AK9 or NME6 or NME1 or NME2 | -
MAR07893 | ADP + ITP -> ATP + IDP | nucleus | 2.7.4.6 | NME1-NME2 or NME1 or NME2 | - Closed in the default model.
MAR08083 | cGMP + H2O -> GMP + H+ | nucleus | 3.1.4.35 | PDE4A or PDE8A or PDE6C or PDE4C or PDE10A or PDE8B or PDE4D or PDE1A or PDE1B or PDE11A or PDE6A or PDE6B or IL18BP or PDE5A or PDE6H or PDE3B or PDE1C or PDE6D or PDE9A or PDE7B or PDE3A or PDE4B or PDE6G or PDE2A or PDE7A | - Closed in the default model.
MAR08085 | cGMP + H2O -> GMP + H+ | Golgi apparatus | 3.1.4.17 | PDE4A or PDE8A or PDE6C or PDE4C or PDE10A or PDE8B or PDE4D or PDE1A or PDE1B or PDE11A or PDE6A or PDE6B or IL18BP or PDE5A or PDE6H or PDE3B or PDE1C or PDE6D or PDE9A or PDE7B or PDE3A or PDE4B or PDE6G or PDE2A or PDE7A | - Closed in the default model.
MAR08087 | cAMP + H2O -> AMP + H+ | Golgi apparatus | 3.1.4.17 | PDE4A or PDE8A or PDE6C or PDE4C or PDE10A or PDE8B or PDE4D or PDE1A or PDE1B or PDE11A or PDE6A or PDE6B or IL18BP or PDE5A or PDE6H or PDE3B or PDE1C or PDE6D or PDE9A or PDE7B or PDE3A or PDE4B or PDE6G or PDE2A or PDE7A | - Closed in the default model.
MAR08443 | ADP-glucose + H2O -> AMP + glucose-1-phosphate + 2 H+ | cytosol | 3.6.1.13 | NUDT5 or ADPRM or NUDT9 | - Closed in the default model.
MAR08444 | ADP-mannose + H2O -> AMP + 2 H+ + mannose-1-phosphate | cytosol | 3.6.1.13 | NUDT5 or ADPRM or NUDT9 | - Closed in the default model.
MAR08445 | ATP + cytidine -> ADP + CMP + H+ | mitochondria | - | UCK1 or UCK2 or UCKL1 | -
MAR08446 | cytidine + H2O -> NH3 + uridine | nucleus | 3.5.4.5 | AICDA | - Closed in the default model.
MAR08461 | dCDP + GDP -> dCMP + GTP | cytosol | 2.7.4.3 | AK5 | - Closed in the default model.
MAR08473 | deoxyadenosine + H2O -> deoxyinosine + NH3 | extracellular | 3.5.4.4 | ADA | - Closed in the default model.
MAR08474 | ATP + 2 H2O -> AMP + 2 H+ + 2 Pi | extracellular | 3.6.1.5, 3.6.1.6, 3.6.1.42 | ENTPD2 or ENTPD1 or ENTPD3 or CANT1 or ENTPD5 or ENTPD8 or ENTPD4 or ENTPD6 | - Closed in the default model.
MAR08477 | ADP + dCMP + H+ <-> ATP + deoxycytidine | mitochondria | - | DCK | -
MAR08482 | H+ + NADPH + oxidized thioredoxin -> NADP+ + thioredoxin | mitochondria | 1.8.1.9 | TXNRD2 or TXNRD3 or TXNRD1 | - Closed in the default model.
MAR08483 | dUTP + H2O -> dUMP + H+ + PPi | nucleus | 3.6.1.23 | DUT | -
MAR08485 | H2O + UDP -> H+ + Pi + UMP | Golgi apparatus | 3.6.1.6 | CANT1 or ENTPD4 or ENTPD6 | -
MAR08486 | adenosine + Pi <-> adenine + ribose-1-phosphate | cytosol | 2.4.2.1 | PNP | -
MAR08487 | H2O + UMP -> Pi + uridine | extracellular | 3.1.3.5 | NT5C3A or NT5E | -
MAR08488 | H2O + XTP -> H+ + PPi + xanthosine-5-phosphate | cytosol | 3.6.1.19 | ITPA | -
MAR08489 | H2O + ITP -> H+ + IMP + PPi | cytosol | 3.6.1.19 | ITPA | -
MAR04640 | ATP + dUMP -> ADP + dUDP | mitochondria | 2.7.4.4, 2.7.4.9 | DTYMK | 13363863, 13363863
MAR06625 | ATP + deoxyuridine -> ADP + dUMP + H+ | mitochondria | 2.7.1.21 | TK2 | - Closed in the default model.
MAR06626 | dUMP + H2O -> deoxyuridine + Pi | mitochondria | 3.1.3.- | NT5C or NT5M | - Closed in the default model.